One subsystem of EMBL GEMs Anaerostipes hadrus BPB5, a genome-scale metabolic model of Anaerostipes hadrus BPB5: 7 reactions and 6 genes.
The model file names no subsystems; reactions are grouped by the subsystem or pathway that their identifiers have in BiGG, VMH, KEGG or MetaCyc, so a group may be only a fragment of its pathway.

reaction | equation | compartment | EC | gene rule | PMID
Dihydroxy acid dehydratase  2 3 dihydroxy 3 methylpentanoate | (R)-2,3-Dihydroxy-3-methylpentanoate → H2O + R 2 Oxo 3 methylpentanoate | cytosol | - | ilvD [WP_008391468_1] | -
Isoleucine dehydrogenase | H2O + L-Isoleucine + NAD+ ⇌ H+ + NADH + Ammonium + R 2 Oxo 3 methylpentanoate | cytosol | 1.4.1.20, 1.4.1.9 | - | -
Imidazole glycerol 3 phosphate synthase | L-Glutamine + 5-[(5-phospho-1-deoxyribulos-1-ylamino)methylideneamino]-1-(5-phosphoribosyl)imidazole-4-carboxamide → 5-Amino-1-(5-Phospho-D-ribosyl)imidazole-4-carboxamide + D-erythro-1-(Imidazol-4-yl)glycerol 3-phosphate + L-Glutamate + 2 H+ | cytosol | 2.4.2.-, 4.1.3.-, 4.3.2. | WP_077326904.1 | -
Histidinol phosphate transaminase | L-Glutamate + 3-(Imidazol-4-yl)-2-oxopropyl phosphate → 2-Oxoglutarate + H+ + L-Histidinol phosphate | cytosol | 2.6.1.9 | WP_044922948.1 or WP_077326902.1 | -
Phosphoribosyl AMP cyclohydrolase | H+ + H2O + 1-(5-Phosphoribosyl)-AMP → 1-(5-Phosphoribosyl)-5-[(5-phosphoribosylamino)methylideneamino]imidazole-4-carboxamide | cytosol | 3.5.4.19 | hisI [WP_008391331_1] | -
O succinylhomoserine lyase  methanethiol | O-Succinyl-L-homoserine + Methanethiol → H+ + L-Methionine + Succinate | cytosol | 4.2.99.9 | WP_009204697.1 | -
Tryptophanase  L cysteine | L-Cysteine + H2O → H+ + Hydrogen sulfide + Ammonium + Pyruvate | cytosol | 4.4.1.1, 4.4.1.28, 4.4.1.8 | WP_009204697.1 | -

Subsystem: Amino acids and related molecules